Reactions with no subsystem in Escherichia coli O6:K15:H31 (strain 536 / UPEC) (part 5 of 7)
Subsystem of Path2Models BMID000000141839, a genome-scale metabolic model of Escherichia coli O6:K15:H31 (strain 536 / UPEC). It holds 970 reactions and 801 genes.

542. MNXR63857_i, EC 2.4.2.43
   2 4-amino-4-deoxy-alpha-L-arabinopyranosyl ditrans,octacis-undecaprenyl phosphate + Kdo2-lipid A(6-) ⇌ (beta-L-Ara4N)2-(KDO)2-lipid A(2-) + 2 ditrans,octacis-undecaprenyl phosphate  (intracellular)
   Genes: MetaCyc_GIY5_2312_MONOMER

543. MNXR37391_i, EC 2.7.8.13
   ditrans,octacis-undecaprenyl phosphate + UDP-N-acetylmuramoyl-L-alanyl-γ-D-glutamyl-L-lysyl-D-alanine ⇌ N-acetylmuramoyl-L-alanyl-γ-D-glutamyl-L-lysyl- D-alanyl-diphosphoundecaprenol + UMP(2-)  (intracellular)
   Genes: MetaCyc_GIY5_87_MONOMER

544. MNXR62354_i, EC 2.4.1.227
   H(+) + N-acetylmuramoyl-L-alanyl-D-glutamyl-L-lysyl-D-alanine-diphosphoundecaprenyl-N-acetylglucosamine + UDP ⇌ N-acetylmuramoyl-L-alanyl-γ-D-glutamyl-L-lysyl- D-alanyl-diphosphoundecaprenol + UDP-N-acetyl-alpha-D-glucosamine(2-)  (intracellular)
   Genes: MetaCyc_GIY5_90_MONOMER

545. MNXR62270_i, EC 2.4.1.227
   H(+) + N-acetylglucosamine--N-acetylmuramyl-(pentapeptide) pyrophosphoryl-decaprenol + UDP ⇌ N-acetylmuramoyl-pentapeptide-diphospho-decaprenol + UDP-N-acetyl-alpha-D-glucosamine(2-)  (intracellular)
   Genes: MetaCyc_GIY5_90_MONOMER

546. MNXR62269_i, EC 2.7.8.-
   UDP-N-acetylmuramoyl-L-alanyl-D-glutamyl-6-carboxy-L-lysyl-D-alanyl-D-alanine + trans,octacis-decaprenyl phosphate ⇌ N-acetylmuramoyl-pentapeptide-diphospho-decaprenol + UMP(2-)  (intracellular)
   Genes: MetaCyc_GIY5_87_MONOMER

547. MNXR36198_i, EC 2.7.8.13
   UDP-N-acetylmuramoyl-L-alanyl-gamma-D-glutamyl-L-lysyl-D-alanyl-D-alanine(3-) + ditrans,octacis-undecaprenyl phosphate ⇌ undecaprenyldiphosphonato-N-acetylmuramoyl-L-alanyl-D-gamma-glutamyl-L-lysyl-D-alanyl-D-alanine + UMP(2-)  (intracellular)
   Genes: MetaCyc_GIY5_87_MONOMER

548. RXN-14025
   UMP(2-) + H2O ⇌ uridine + phosphate  (intracellular)
   Genes: MetaCyc_GIY5_4186_MONOMER or MetaCyc_GIY5_4187_MONOMER or MetaCyc_GIY5_4189_MONOMER

549. MNXR63867_i, EC 2.7.8.30
   UDP + 4-deoxy-4-formamido-α-L-arabinopyranosyl ditrans,octacis-undecaprenyl phosphate ⇌ UDP-4-deoxy-4-formamido-beta-L-arabinose + ditrans,octacis-undecaprenyl phosphate  (intracellular)
   Genes: MetaCyc_GIY5_2309_MONOMER

550. glycinamide ribonucleotide transformylase, EC 2.1.2.-
   H(+) + N(2)-formyl-N(1)-(5-phospho-D-ribosyl)glycinamide(2-) + ADP + phosphate ⇌ ATP + formate + N(1)-(5-phospho-D-ribosyl)glycinamide(1-)  (intracellular)
   Genes: MetaCyc_GIY5_1799_MONOMER

551. GTP 7,8-8,9-dihydrolase, EC 3.5.4.16
   H2O + GTP ⇌ H(+) + formate + 7,8-dihydroneopterin 3'-triphosphate(4-)  (intracellular)
   Genes: MetaCyc_GIY5_2205_MONOMER

552. MNXR22038_i
   H(+) + a reduced hydrogenase 3 + CO(2) ⇌ an oxidized hydrogenase 3 + formate  (intracellular)

553. MNXR62576_i
   2 H(+) + a reduced hydrogenase 3 ⇌ an oxidized hydrogenase 3 + H2  (intracellular)
   Genes: MetaCyc_GIY5_985_MONOMER or MetaCyc_GIY5_3103_MONOMER or MetaCyc_GIY5_3104_MONOMER

554. hydrogen:NADP+ oxidoreductase, EC 1.12.1.2, 1.12.1.3
   H(+) + NADPH ⇌ NADP(+) + H2  (intracellular)
   Genes: MetaCyc_GIY5_985_MONOMER or MetaCyc_GIY5_3103_MONOMER or MetaCyc_GIY5_3104_MONOMER

555. Reduced ferredoxin:dinitrogen oxidoreductase (ATP-hydrolysing), EC 1.18.6.1
   H2 ⇌ 2 H(+) + 2 e(-)  (intracellular)
   Genes: MetaCyc_GIY5_2707_MONOMER or MetaCyc_GIY5_2708_MONOMER

556. MNXR64198_i
   thioredoxin ⇌ thioredoxin disulfide + 2 e(-)  (intracellular)

557. MNXR63936_i, EC 1.-.-.-
   thioredoxin + biotinate sulfoxide ⇌ thioredoxin disulfide + H2O + biotin  (intracellular)
   Genes: MetaCyc_GIY5_3683_MONOMER

558. MNXR20176_i, EC 6.3.4.15
   a biotinylated [BCCP monomer] + diphosphate(3-) + AMP ⇌ a [biotin-carboxyl-carrier protein monomer] + ATP + biotin  (intracellular)
   Genes: MetaCyc_GIY5_4225_MONOMER

559. 2'-Deoxyribonucleoside diphosphate:oxidized-thioredoxin 2'-oxidoreductase, EC 1.17.4.1
   thioredoxin + ribonucleoside diphosphate ⇌ thioredoxin disulfide + H2O + 2'-deoxyribonucleoside diphosphate  (intracellular)
   Genes: MetaCyc_GIY5_2289_MONOMER or MetaCyc_GIY5_2290_MONOMER or MetaCyc_GIY5_2657_MONOMER or MetaCyc_GIY5_2658_MONOMER

560. 2'-Deoxyribonucleoside triphosphate:oxydized-thioredoxin 2'-oxidoreductase, EC 1.17.4.2
   thioredoxin + ribonucleoside triphosphate ⇌ thioredoxin disulfide + H2O + 2'-deoxyribonucleoside triphosphate  (intracellular)
   Genes: MetaCyc_GIY5_4529_MONOMER

561. Deoxynucleoside triphosphate:DNA deoxynucleotidyltransferase, EC 2.7.7.31, 2.7.7.49, 2.7.7.7
   2'-deoxyribonucleoside triphosphate + DNA ⇌ diphosphate(3-) + DNA  (intracellular)
   Genes: MetaCyc_GIY5_3867_MONOMER or MetaCyc_GIY5_1233_MONOMER or MetaCyc_GIY5_60_MONOMER or MetaCyc_GIY5_190_MONOMER or MetaCyc_GIY5_222_MONOMER or MetaCyc_GIY5_261_MONOMER or MetaCyc_GIY5_532_MONOMER or MetaCyc_GIY5_671_MONOMER or MetaCyc_GIY5_1098_MONOMER or MetaCyc_GIY5_1234_MONOMER or MetaCyc_GIY5_1792_MONOMER or MetaCyc_GIY5_3931_MONOMER or MetaCyc_GIY5_4109_MONOMER or MetaCyc_GIY5_4550_MONOMER or MetaCyc_GIY5_4745_MONOMER

562. MNXR61647_i, EC 3.1.21.7
   H2O + DNA ⇌ a 5'-phospho terminated DNA + a 3'-hydroxy terminated DNA  (intracellular)
   Genes: MetaCyc_GIY5_4752_MONOMER or MetaCyc_GIY5_4249_MONOMER

563. MNXR61655_i, EC 3.1.26.4
   H2O + a RNA-DNA hybrid ⇌ DNA + a nucleoside monophosphate  (intracellular)
   Genes: MetaCyc_GIY5_189_MONOMER or MetaCyc_GIY5_221_MONOMER

564. MNXR61639_i, EC 3.1.13.3
   H2O + oligonucleotide ⇌ a nucleoside monophosphate  (intracellular)
   Genes: MetaCyc_GIY5_4448_MONOMER

565. MNXR38001_i, EC 3.1.13.5
   a tRNA precursor with a 5' extension and a short 3' extension ⇌ a tRNA precursor with a 5' extension + a nucleoside monophosphate  (intracellular)
   Genes: MetaCyc_GIY5_1605_MONOMER

566. MNXR24308_i, EC 3.1.26.5
   a tRNA precursor with a 5' extension ⇌ a single-stranded RNA + an uncharged tRNA  (intracellular)
   Genes: MetaCyc_GIY5_1605_MONOMER or MetaCyc_GIY5_3354_MONOMER or MetaCyc_GIY5_3934_MONOMER

567. MNXR61664_i, EC 3.1.26.-, 3.1.27.6
   messenger RNA ⇌ 2 a single-stranded RNA  (intracellular)
   Genes: MetaCyc_GIY5_643_MONOMER

568. MNXR24326_i, EC 3.1.27.6
   23S rRNA ⇌ 2 a single-stranded RNA  (intracellular)
   Genes: MetaCyc_GIY5_643_MONOMER

569. MNXR63952_i, EC 3.1.27.6
   rRNA ⇌ 2 a single-stranded RNA  (intracellular)
   Genes: MetaCyc_GIY5_643_MONOMER

570. MNXR19661_i, EC 3.1.26.12
   RNase E degradation substrate mRNA ⇌ a single-stranded RNA  (intracellular)
   Genes: MetaCyc_GIY5_1083_MONOMER or MetaCyc_GIY5_1605_MONOMER or MetaCyc_GIY5_3354_MONOMER

571. MNXR24321_i, EC 3.1.26.12
   RNase E mRNA processing substrate ⇌ RNase E processing product mRNA + a single-stranded RNA  (intracellular)
   Genes: MetaCyc_GIY5_1083_MONOMER or MetaCyc_GIY5_1605_MONOMER or MetaCyc_GIY5_3354_MONOMER

572. MNXR24322_i, EC 3.1.26.12
   5S rRNA + 2 a single-stranded RNA ⇌ 9S rRNA  (intracellular)
   Genes: MetaCyc_GIY5_1083_MONOMER or MetaCyc_GIY5_1605_MONOMER or MetaCyc_GIY5_3354_MONOMER

573. MNXR24323_i, EC 3.1.26.12
   RNase G degradation substrate mRNA ⇌ 2 a single-stranded RNA  (intracellular)
   Genes: MetaCyc_GIY5_1083_MONOMER or MetaCyc_GIY5_1605_MONOMER or MetaCyc_GIY5_3354_MONOMER

574. MNXR19665_i, EC 3.1.26.5
   a tRNA precursor with a 5' extension and a short 3' extension ⇌ a single-stranded RNA + a tRNA precursor with a short 3' extension  (intracellular)
   Genes: MetaCyc_GIY5_1605_MONOMER or MetaCyc_GIY5_3354_MONOMER or MetaCyc_GIY5_3934_MONOMER

575. MNXR19663_i, EC 3.1.26.3
   RNase III mRNA processing substrate ⇌ RNase III processing product mRNA + 2 a single-stranded RNA  (intracellular)
   Genes: MetaCyc_GIY5_1605_MONOMER or MetaCyc_GIY5_3354_MONOMER or MetaCyc_GIY5_1754_MONOMER or MetaCyc_GIY5_2582_MONOMER

576. MNXR38002_i, EC 3.1.13.5
   a tRNA precursor with a short 3' extension ⇌ an uncharged tRNA + a nucleoside monophosphate  (intracellular)
   Genes: MetaCyc_GIY5_1605_MONOMER

577. MNXR38000_i, EC 2.7.7.56
   ribonucleoside diphosphate + an uncharged tRNA ⇌ a tRNA precursor with a short 3' extension + phosphate  (intracellular)
   Genes: MetaCyc_GIY5_3770_MONOMER

578. MNXR61634_i, EC 3.1.11.1
   H2O + DNA ⇌ DNA + a nucleoside monophosphate  (intracellular)
   Genes: MetaCyc_GIY5_2067_MONOMER

579. MNXR36846_i, EC 3.1.11.2
   DNA ⇌ DNA + a nucleoside monophosphate  (intracellular)
   Genes: MetaCyc_GIY5_1702_MONOMER

580. MNXR36946_i, EC 3.6.1.19
   H2O + ribonucleoside triphosphate ⇌ H(+) + diphosphate(3-) + a nucleoside monophosphate  (intracellular)
   Genes: MetaCyc_GIY5_99_MONOMER or MetaCyc_GIY5_2784_MONOMER

581. MNXR37944_i, EC 3.1.13.1
   a tRNA precursor with a 5' extension and a long 3' trailer ⇌ a tRNA precursor with a 5' extension + a nucleoside monophosphate  (intracellular)
   Genes: MetaCyc_GIY5_1349_MONOMER

582. MNXR37999_i, EC 2.7.7.56
   ribonucleoside diphosphate + a tRNA precursor with a 5' extension ⇌ a tRNA precursor with a 5' extension and a short 3' extension + phosphate  (intracellular)
   Genes: MetaCyc_GIY5_3770_MONOMER

583. MNXR24313_i, EC 3.1.26.12
   a polycistronic tRNA precursor ⇌ a tRNA precursor with a 5' extension and a short 3' extension + a polycistronic tRNA precursor  (intracellular)
   Genes: MetaCyc_GIY5_1083_MONOMER or MetaCyc_GIY5_1605_MONOMER or MetaCyc_GIY5_3354_MONOMER

584. MNXR37998_i, EC 3.1.13.1
   a tRNA precursor with a 5' extension and a long 3' trailer ⇌ a tRNA precursor with a 5' extension and a short 3' extension + a nucleoside monophosphate  (intracellular)
   Genes: MetaCyc_GIY5_1605_MONOMER or MetaCyc_GIY5_3354_MONOMER or MetaCyc_GIY5_1349_MONOMER

585. MNXR38004_i, EC 3.1.13.1
   a nucleoside monophosphate ⇌ mutated tRNA  (intracellular)
   Genes: MetaCyc_GIY5_1349_MONOMER

586. MNXR36848_i, EC 3.1.13.1
   a nucleoside monophosphate ⇌ RNase II degradation substrate mRNA  (intracellular)
   Genes: MetaCyc_GIY5_1605_MONOMER or MetaCyc_GIY5_3354_MONOMER or MetaCyc_GIY5_1349_MONOMER

587. 5'-ribonucleotide phosphohydrolase, EC 3.1.3.31, 3.1.3.5
   H2O + a nucleoside monophosphate ⇌ ribonucleoside + phosphate  (intracellular)
   Genes: MetaCyc_GIY5_691_MONOMER or MetaCyc_GIY5_4186_MONOMER or MetaCyc_GIY5_4187_MONOMER or MetaCyc_GIY5_4189_MONOMER or MetaCyc_GIY5_542_MONOMER or MetaCyc_GIY5_4747_MONOMER

588. 3'-Ribonucleotide phosphohydrolase, EC 3.1.3.31, 3.1.3.6
   H2O + nucleoside 3'-phosphate ⇌ ribonucleoside + phosphate  (intracellular)
   Genes: MetaCyc_GIY5_4509_MONOMER

589. MNXR61637_i, EC 3.1.11.6
   H2O + single-stranded DNA ⇌ a single-stranded oligodeoxyribonucleotide + a nucleoside monophosphate  (intracellular)
   Genes: MetaCyc_GIY5_482_MONOMER or MetaCyc_GIY5_2524_MONOMER

590. MNXR24306_i, EC 3.1.26.12
   a polycistronic tRNA precursor ⇌ a polycistronic tRNA precursor + a tRNA precursor with a 5' extension and a long 3' trailer  (intracellular)
   Genes: MetaCyc_GIY5_1083_MONOMER or MetaCyc_GIY5_1605_MONOMER or MetaCyc_GIY5_3354_MONOMER

591. MNXR24114_i, EC 2.7.7.63
   H(+) + an apo glycine-cleavage complex H protein + lipoate + ATP ⇌ diphosphate(3-) + AMP + a [glycine-cleavage complex H protein] N6-lipoyl-L-lysine  (intracellular)
   Genes: MetaCyc_GIY5_4760_MONOMER

592. MNXR62758_i, EC 2.7.7.63
   AMP + a [glycine-cleavage complex H protein] N6-lipoyl-L-lysine ⇌ an apo glycine-cleavage complex H protein + lipoyl-AMP(1-)  (intracellular)
   Genes: MetaCyc_GIY5_4760_MONOMER

593. MNXR63595_i, EC 2.7.7.63
   AMP + a [lipoyl-carrier protein] N6-lipoyl-L-lysine ⇌ lipoyl-AMP(1-) + lipoylprotein  (intracellular)
   Genes: MetaCyc_GIY5_4760_MONOMER

594. MNXR62751_i, EC 3.5.1.-
   H2O + a [lipoyl-carrier protein] N6-lipoyl-L-lysine ⇌ lipoate + lipoylprotein  (intracellular)

595. MNXR62752_i, EC 2.3.1.200
   a [lipoyl-carrier protein] N6-lipoyl-L-lysine + glycine cleavage system lipoyl carrier ⇌ a [glycine-cleavage complex H protein] N6-lipoyl-L-lysine + lipoylprotein  (intracellular)

596. MNXR20784_i, EC 6.3.4.5
   H(+) + canavaninosuccinate + diphosphate(3-) + AMP ⇌ O-ureidohomoserine + ATP + L-aspartate(1-)  (intracellular)
   Genes: MetaCyc_GIY5_3282_MONOMER

597. MNXR23556_i, EC 2.1.3.-
   carbamoyl phosphate(2-) + L-canaline ⇌ O-ureidohomoserine + phosphate  (intracellular)
   Genes: MetaCyc_GIY5_2886_MONOMER

598. MNXR64146_i, EC 6.2.1.-
   diphosphate(3-) + AMP + a (R)-2-hydroxy straight chain 2,3,4-saturated fatty acyl CoA ⇌ CoA + ATP + a (R)-2-hydroxy straight chain 2,3,4-saturated fatty acid  (intracellular)

599. MNXR62640_i, EC 2.5.1.3
   2 H(+) + 2-Methyl-4-amino-5-hydroxymethylpyrimidine diphosphate + 2-(2-carboxy-4-methylthiazol-5-yl)ethyl phosphate ⇌ diphosphate(3-) + CO(2) + thiamine(1+) monophosphate(2-)  (intracellular)
   Genes: MetaCyc_GIY5_4244_MONOMER

600. MNXR64047_i, EC 2.3.1.41
   a cis-delta13-C32:1-[acp] + a malonyl-[acp] ⇌ a cis-delta15-3-oxo-C34:1-[acp] + CO(2) + holo-[acyl-carrier protein]  (intracellular)
   Genes: MetaCyc_GIY5_1090_MONOMER or MetaCyc_GIY5_1094_MONOMER or MetaCyc_GIY5_2374_MONOMER

601. MNXR64051_i, EC 1.1.1.100
   H(+) + a cis-delta15-3-oxo-C34:1-[acp] + NADPH ⇌ a cis-delta15-3-hydroxyC34:1-[acp] + NADP(+)  (intracellular)

602. MNXR62451_i, EC 1.2.1.80
   H(+) + NADPH + a stearoyl-[acp] ⇌ octadecanal + NADP(+) + holo-[acyl-carrier protein]  (intracellular)

603. MNXR64038_i, EC 2.3.1.41
   a cis-docos-3-enoyl-[acp] + a malonyl-[acp] ⇌ a cis-delta5-3-oxo-C24:1-[acp] + CO(2) + holo-[acyl-carrier protein]  (intracellular)
   Genes: MetaCyc_GIY5_1090_MONOMER or MetaCyc_GIY5_1094_MONOMER or MetaCyc_GIY5_2374_MONOMER

604. MNXR64080_i, EC 1.1.1.100
   H(+) + a cis-delta5-3-oxo-C24:1-[acp] + NADPH ⇌ a cis-delta5-3-hydroxyC24:1-[acp] + NADP(+)  (intracellular)
   Genes: MetaCyc_GIY5_1092_MONOMER

605. RXN-14014
   (4S)-4-hydroxy-2,3,4,5-tetrahydro-(2S)-dipicolinate + NADPH + H(+) ⇌ (S)-2,3,4,5-tetrahydrodipicolinate(2-) + NADP(+) + H2O  (intracellular)
   Genes: MetaCyc_GIY5_28_MONOMER

606. MNXR24381_i, EC 1.3.1.-
   a (1'-hydroxy-3',5'-dioxo-2'-(3''-oxobutanoyl)cyclohexyl)-3,5-dioxohexanethioate-[PKS-acp] + NADPH ⇌ a (1',5'-dihydroxy-3'-oxo-2'-(3''-oxobutanoyl)cyclohexyl)-3,5-dioxohexanethioate-[PKS-acp] + NADP(+)  (intracellular)
   Genes: MetaCyc_GIY5_366_MONOMER or MetaCyc_GIY5_367_MONOMER or MetaCyc_GIY5_370_MONOMER or MetaCyc_GIY5_1600_MONOMER or MetaCyc_GIY5_3108_MONOMER

607. MNXR20971_i, EC 1.3.1.10
   H(+) + a trans-Δ3-cis-Δ9-hexadecenoyl-[acp] + NADPH ⇌ NADP(+) + a palmitoleoyl-[acp]  (intracellular)
   Genes: MetaCyc_GIY5_1351_MONOMER

608. MNXR37224_i, EC 2.3.1.-
   (KDO)2-(palmitoleoyl)-lipid IVA + holo-[acyl-carrier protein] ⇌ a palmitoleoyl-[acp] + (KDO)2-lipid IVA  (intracellular)

609. MNXR36778_i, EC 2.3.1.179
   a 3-oxo-cis-vaccenoyl-[acp] + CO(2) + holo-[acyl-carrier protein] ⇌ a palmitoleoyl-[acp] + a malonyl-[acp]  (intracellular)

610. MNXR37888_i, EC 3.1.2.14
   H2O + a palmitoleoyl-[acp] ⇌ H(+) + holo-[acyl-carrier protein] + palmitoleate  (intracellular)

611. MNXR61508_i, EC 2.3.1.41
   CO(2) + a 3-oxoacyl-[acp] + holo-[acyl-carrier protein] ⇌ a malonyl-[acp] + acyl-[acyl-carrier protein]  (intracellular)
   Genes: MetaCyc_GIY5_1090_MONOMER or MetaCyc_GIY5_1094_MONOMER or MetaCyc_GIY5_2374_MONOMER

612. MNXR47463_i, EC 2.3.1.41
   CO(2) + an acetoacetyl-[acp] + holo-[acyl-carrier protein] ⇌ acetyl-[acyl-carrier protein] + a malonyl-[acp]  (intracellular)
   Genes: MetaCyc_GIY5_3082_MONOMER

613. MNXR62017_i, EC 2.3.1.39
   H(+) + holo-[acyl-carrier protein] + malonyl-CoA ⇌ CoA + a malonyl-[acp]  (intracellular)
   Genes: MetaCyc_GIY5_1091_MONOMER or MetaCyc_GIY5_3082_MONOMER

614. MNXR37931_i
   a cis-Δ3-decenoyl-[acp] + a malonyl-[acp] ⇌ a 3-oxo-cis-Δ5-dodecenoyl-[acp] + CO(2) + holo-[acyl-carrier protein]  (intracellular)

615. MNXR24130_i, EC 1.1.1.100
   H(+) + a 3-oxo-cis-Δ5-dodecenoyl-[acp] + NADPH ⇌ a 3R-hydroxy cis Δ5-dodecenoyl-[acp] + NADP(+)  (intracellular)
   Genes: MetaCyc_GIY5_1092_MONOMER

616. MNXR24131_i, EC 4.2.1.59
   a trans-Δ3-cis-Δ5-dodecenoyl-[acp] + H2O ⇌ a 3R-hydroxy cis Δ5-dodecenoyl-[acp]  (intracellular)

617. Acyl-[acyl-carrier protein]:NADP+ oxidoreductase, EC 1.3.1.10, 1.3.1.39
   H(+) + a trans-2-enoyl-[acyl-carrier protein] + NADPH ⇌ NADP(+) + acyl-[acyl-carrier protein]  (intracellular)
   Genes: MetaCyc_GIY5_1351_MONOMER

618. MNXR23894_i
   H(+) + a cis-vaccen-2-enoyl-[acp] + NADPH ⇌ a cis-vaccenoyl-[acp] + NADP(+)  (intracellular)

619. MNXR37890_i, EC 3.1.2.14
   H(+) + cis-vaccenate + holo-[acyl-carrier protein] ⇌ a cis-vaccenoyl-[acp] + H2O  (intracellular)

620. MNXR62989_i, EC 1.1.1.100
   H(+) + NADPH + 3-oxo-docosapentaenoyl-CoA ⇌ NADP(+) + 3-hydroxy-docosapentaenoyl-CoA  (intracellular)
   Genes: MetaCyc_GIY5_1092_MONOMER

621. MNXR62733_i, EC 1.1.1.100
   H(+) + NADPH + 3-oxo-eicosatrienoyl-CoA ⇌ NADP(+) + 3-hydroxy-eicosatrienoyl-CoA  (intracellular)
   Genes: MetaCyc_GIY5_1092_MONOMER

622. MNXR20969_i, EC 1.1.1.100
   H(+) + a 3-oxo-cis-Δ9-hexadecenoyl-[acp] + NADPH ⇌ a 3R-hydroxy cis Δ9-hexadecenoyl-[acp] + NADP(+)  (intracellular)
   Genes: MetaCyc_GIY5_1092_MONOMER

623. MNXR20970_i, EC 4.2.1.59
   a 3R-hydroxy cis Δ9-hexadecenoyl-[acp] ⇌ a trans-Δ3-cis-Δ9-hexadecenoyl-[acp] + H2O  (intracellular)

624. MNXR64056_i, EC 1.1.1.100
   H(+) + a cis,cis-delta7,25-3-oxo-C44:2-[acp] + NADPH ⇌ a cis,cis-delta7,25-3-hydroxyC44:2-[acp] + NADP(+)  (intracellular)
   Genes: MetaCyc_GIY5_1092_MONOMER

625. MNXR64017_i, EC 1.1.1.100
   H(+) + a cis,cis-delta15,33-3-oxo-C52:2-[acp] + NADPH ⇌ a cis,cis-delta15,33-3-hydroxy C52:2-[acp] + NADP(+)  (intracellular)
   Genes: MetaCyc_GIY5_1092_MONOMER

626. MNXR64024_i, EC 1.1.1.100
   H(+) + a cis,cis-delta5,23-3-oxo-C42:2-[acp] + NADPH ⇌ a cis,cis-delta5,23-3-hydroxyC42:2-[acp] + NADP(+)  (intracellular)
   Genes: MetaCyc_GIY5_1092_MONOMER

627. MNXR24442_i, EC 1.1.1.100
   NADPH + a 3-oxo-behenoyl-[acp] ⇌ NADP(+) + a (R)-3-hydroxybehenoyl-[acp]  (intracellular)
   Genes: MetaCyc_GIY5_1092_MONOMER

628. MNXR24505_i, EC 4.2.1.-
   H2O + a trans-docos-2-enoyl-[acp] ⇌ a (R)-3-hydroxybehenoyl-[acp]  (intracellular)

629. MNXR21510_i, EC 1.1.1.100
   H(+) + a 3-oxo-pimelyl-[acp] methyl ester + NADPH ⇌ a 3R-hydroxypimelyl-[acp] methyl ester + NADP(+)  (intracellular)

630. MNXR21511_i, EC 4.2.1.59
   a 3R-hydroxypimelyl-[acp] methyl ester ⇌ an enoylpimelyl-[acp] methyl ester + H2O  (intracellular)

631. MNXR64040_i, EC 1.1.1.100
   H(+) + a cis,cis-delta7,19-3-oxo-C38:2-[acp] + NADPH ⇌ a cis,cis-delta7,19-3-hydroxyC38:2-[acp] + NADP(+)  (intracellular)
   Genes: MetaCyc_GIY5_1092_MONOMER

632. MNXR64074_i, EC 1.1.1.100
   H(+) + a cis,cis-delta21,39-3-oxo-C58:2-[acp] + NADPH ⇌ a cis,cis-delta21,39-3-hydroxyC58:2-[acp] + NADP(+)  (intracellular)
   Genes: MetaCyc_GIY5_1092_MONOMER

633. MNXR64085_i, EC 1.1.1.100
   H(+) + a cis,cis-delta11,29-3-oxo-C48:2-[acp] + NADPH ⇌ a cis,cis-delta11,29-3-hydroxy C48:2-[acp] + NADP(+)  (intracellular)
   Genes: MetaCyc_GIY5_1092_MONOMER

634. MNXR64091_i, EC 1.1.1.100
   H(+) + a cis,cis-delta19,31-3-oxo-C50:2-[acp] + NADPH ⇌ a cis,cis-delta19,31-3-hydroxyC50:2-[acp] + NADP(+)  (intracellular)
   Genes: MetaCyc_GIY5_1092_MONOMER

635. MNXR20965_i, EC 1.1.1.100
   H(+) + a 3-oxo-cis-Δ7-tetradecenoyl-[acp] + NADPH ⇌ a 3R-hydroxy cis Δ7-tetradecenoyl-[acp] + NADP(+)  (intracellular)
   Genes: MetaCyc_GIY5_1092_MONOMER

636. MNXR20966_i, EC 4.2.1.59
   a 3R-hydroxy cis Δ7-tetradecenoyl-[acp] ⇌ a trans-Δ3-cis-Δ7-tetradecenoyl-[acp] + H2O  (intracellular)

637. MNXR23892_i, EC 1.1.1.100
   H(+) + a 3-oxo-cis-vaccenoyl-[acp] + NADPH ⇌ a (R)-3-hydroxy-cis-vaccenoyl-[acp] + NADP(+)  (intracellular)

638. MNXR23893_i, EC 4.2.1.59
   a (R)-3-hydroxy-cis-vaccenoyl-[acp] ⇌ a cis-vaccen-2-enoyl-[acp] + H2O  (intracellular)

639. MNXR64031_i, EC 1.1.1.100
   H(+) + a cis,cis-delta13,25-3-oxo-C44:2-[acp] + NADPH ⇌ a cis,cis-delta13,25-3-hydroxyC44:2-[acp] + NADP(+)  (intracellular)
   Genes: MetaCyc_GIY5_1092_MONOMER

640. MNXR64021_i, EC 1.1.1.100
   H(+) + a cis-delta11-3-oxo-C30:1-[acp] + NADPH ⇌ a cis-delta11-3-hydroxyC30:1-[acp] + NADP(+)  (intracellular)

641. MNXR64079_i, EC 1.1.1.100
   H(+) + a cis,cis-delta17,29-3-oxo-C48:2-[acp] + NADPH ⇌ a cis,cis-delta17,29-3-hydroxyC48:2-[acp] + NADP(+)  (intracellular)
   Genes: MetaCyc_GIY5_1092_MONOMER

642. MNXR5632_i, EC 1.1.1.-, 1.1.1.42
   H(+) + oxalatosuccinate(3-) + NADPH ⇌ D-threo-isocitrate(3-) + NADP(+)  (intracellular)

643. MNXR3074_i, EC 4.1.3.1
   D-threo-isocitrate(3-) ⇌ succinate(2-) + glyoxylate  (intracellular)
   Genes: MetaCyc_GIY5_4266_MONOMER

644. MNXR62931_i, EC 1.4.3.19
   H(+) + 2-iminoacetate + H2O ⇌ NH4(+) + glyoxylate  (intracellular)

645. Cystathionine L-homocysteine-lyase (deaminating), EC 4.4.1.8
   H2O + cystathionine ⇌ homocysteine zwitterion + NH4(+) + pyruvate  (intracellular)
   Genes: ECP_1566 or ECP_2826 or ECP_3091 or ECP_4614

646. MNXR24220_i, EC 1.7.2.2
   7 H(+) + nitrite + 6 a reduced cytochrome c552 ⇌ 6 an oxidized cytochrome c552 + NH4(+) + 2 H2O  (intracellular)
   Genes: MetaCyc_GIY5_4349_MONOMER or MetaCyc_GIY5_4350_MONOMER or MetaCyc_GIY5_4344_MONOMER

647. MNXR55115_i, EC 3.5.1.6
   H(+) + H(+) + 3-ureido-isobutyrate + H2O ⇌ CO(2) + NH4(+) + (R)-3-aminoisobutyric acid zwitterion  (intracellular)

648. MNXR22886_i, EC 4.1.1.72
   H(+) + 3-methyl-2-oxobutanoate ⇌ CO(2) + isobutyraldehyde  (intracellular)
   Genes: MetaCyc_GIY5_3994_MONOMER

649. MNXR63219_i
   H(+) + a 2(R)-hydroperoxy fatty acid ⇌ CO(2) + H2O + fatty aldehyde  (intracellular)

650. R03758, EC 1.1.1.103
   2 H(+) + L-2-amino-3-oxobutanoate ⇌ ammonioacetone + CO(2)  (intracellular)

651. MNXR24112_i, EC 1.2.4.1
   H(+) + pyruvate + a [pyruvate dehydrogenase E2 protein] N6-lipoyl-L-lysine ⇌ CO(2) + a [pyruvate dehydrogenase E2 protein] N6-S-acetyldihydrolipoyl-L-lysine  (intracellular)
   Genes: MetaCyc_GIY5_890_MONOMER or MetaCyc_GIY5_119_MONOMER

652. MNXR62612_i
   Thiamine diphosphate + a [pyruvate dehydrogenase E2 protein] N6-S-acetyldihydrolipoyl-L-lysine ⇌ a [pyruvate dehydrogenase E2 protein] N6-lipoyl-L-lysine + 2-Hydroxyethyl-ThPP  (intracellular)
   Genes: MetaCyc_GIY5_890_MONOMER or MetaCyc_GIY5_119_MONOMER

653. 2-Acetolactate pyruvate-lyase (carboxylating), EC 2.2.1.6
   pyruvate + 2-Hydroxyethyl-ThPP ⇌ H(+) + 2-acetyllactate + Thiamine diphosphate  (intracellular)
   Genes: ECP_0079 or ECP_0080 or ECP_3877 or ECP_3878 or ECP_3962

654. MNXR57101_i, EC 2.7.6.2
   H(+) + AMP + Thiamine diphosphate ⇌ ATP + thiamine(1+)  (intracellular)

655. MNXR5047_i, EC 3.1.3.2
   H2O + thiamine(1+) monophosphate(2-) ⇌ thiamine(1+) + phosphate  (intracellular)
   Genes: MetaCyc_GIY5_2748_MONOMER or MetaCyc_GIY5_4324_MONOMER

656. MNXR5103_i, EC 2.7.1.89
   H(+) + thiamine(1+) monophosphate(2-) + ADP ⇌ ATP + thiamine(1+)  (intracellular)
   Genes: MetaCyc_GIY5_1105_MONOMER

657. MNXR61836_i, EC 2.3.1.37
   H(+) + glycine + succinyl-CoA ⇌ CoA + CO(2) + 5-aminolevulinate  (intracellular)
   Genes: MetaCyc_GIY5_3747_MONOMER

658. MNXR37790_i
   a 3-oxo-petroslinoyl-[acp] + CO(2) + holo-[acyl-carrier protein] ⇌ a Δ4-hexadecenoyl-[acp] + a malonyl-[acp]  (intracellular)

659. MNXR62388_i, EC 2.3.1.180
   a 3-oxo-glutaryl-[acp] methyl ester + CoA + CO(2) ⇌ a malonyl-[acp] + malonyl-CoA methyl ester  (intracellular)

660. MNXR24376_i, EC 1.14.11.33
   H(+) + CO(2) + succinate(2-) + formaldehyde + cytosine ⇌ N3-methylcytosine + 2-oxoglutarate + dioxygen  (intracellular)
   Genes: MetaCyc_GIY5_2267_MONOMER

661. MNXR22082_i, EC 1.14.11.33
   H(+) + CO(2) + a nucleobase within DNA + succinate(2-) + formaldehyde ⇌ a methylated nucleobase within DNA + 2-oxoglutarate + dioxygen  (intracellular)
   Genes: MetaCyc_GIY5_2267_MONOMER

662. MNXR24375_i, EC 1.14.11.33
   H(+) + CO(2) + adenine + succinate(2-) + formaldehyde ⇌ N1-methyladenine + 2-oxoglutarate + dioxygen  (intracellular)
   Genes: MetaCyc_GIY5_2267_MONOMER

663. MNXR22215_i
   2 Fe(2+) + 2 dioxygen ⇌ 2 Fe(3+) + 2 superoxide  (intracellular)

664. MNXR62621_i
   H(+) + Fe(2+) + hydrogen peroxide ⇌ Fe(3+) + H2O + hydroxyl  (intracellular)

665. MNXR62372_i
   H(+) + 8-oxo-dGTP ⇌ dGTP(3-) + hydroxyl  (intracellular)

666. MNXR62371_i
   H(+) + 8-oxo-GTP ⇌ GTP + hydroxyl  (intracellular)

667. MNXR24366_i
   H2O + dGTP(3-) + an oxidized flavodoxin ⇌ a reduced flavodoxin + GTP  (intracellular)

668. superoxide:superoxide oxidoreductase, EC 1.15.1.1
   2 H(+) + 2 superoxide ⇌ hydrogen peroxide + dioxygen  (intracellular)
   Genes: MetaCyc_GIY5_1599_MONOMER or MetaCyc_GIY5_1608_MONOMER or MetaCyc_GIY5_4153_MONOMER

669. MNXR3652_i, EC 1.5.3.2
   H2O + N(alpha)-methyl-L-tryptophan zwitterion + dioxygen ⇌ hydrogen peroxide + formaldehyde + L-tryptophan zwitterion  (intracellular)
   Genes: MetaCyc_GIY5_1058_MONOMER

670. pesudooxynicotine oxidase, EC 1.4.3.24
   H2O + dioxygen + pseudooxynicotine ⇌ 4-oxo-4-(pyridin-3-yl)butanal + hydrogen peroxide + methylammonium  (intracellular)

671. 3-succinoylsemialdehyde-pyridine dehydrogenase, EC 1.2.1.83
   2 H(+) + NADPH + 4-oxo-4-(pyridin-3-yl)butanoate ⇌ 4-oxo-4-(pyridin-3-yl)butanal + H2O + NADP(+)  (intracellular)

672. MNXR21506_i, EC 1.1.1.100
   H(+) + a 3-oxo-glutaryl-[acp] methyl ester + NADPH ⇌ a 3R-hydroxyglutaryl-[acp] methyl ester + NADP(+)  (intracellular)

673. MNXR21507_i, EC 4.2.1.59
   a 3R-hydroxyglutaryl-[acp] methyl ester ⇌ an enoylglutaryl-[acp] methyl ester + H2O  (intracellular)

674. MNXR23888_i, EC 1.1.1.100
   H(+) + a 3-oxo-petroslinoyl-[acp] + NADPH ⇌ a (R)-3-hydroxypetroselinoyl-[acp] + NADP(+)  (intracellular)

675. MNXR23889_i, EC 4.2.1.-
   a petrosel-2-enoyl-[acp] + H2O ⇌ a (R)-3-hydroxypetroselinoyl-[acp]  (intracellular)

676. MNXR64059_i, EC 1.1.1.100
   H(+) + a cis,cis-delta19,37-3-oxo-C56:2-[acp] + NADPH ⇌ a cis,cis-delta19,37-3-hydroxy-C56:2-[acp] + NADP(+)  (intracellular)
   Genes: MetaCyc_GIY5_1092_MONOMER

677. MNXR64065_i, EC 1.1.1.100
   H(+) + a cis,cis-delta15,27-3-oxo-C46:2-[acp] + NADPH ⇌ a cis,cis-delta15,27-3-hydroxyC46:2-[acp] + NADP(+)  (intracellular)
   Genes: MetaCyc_GIY5_1092_MONOMER

678. MNXR64073_i, EC 1.1.1.100
   H(+) + a cis,cis-delta9,27-3-oxo-C46:2-[acp] + NADPH ⇌ a cis,cis-delta9,27-3-hydroxyC46:2-[acp] + NADP(+)  (intracellular)
   Genes: MetaCyc_GIY5_1092_MONOMER

679. MNXR64011_i, EC 1.1.1.100
   H(+) + a cis,cis-delta13,31-3-oxo-C50:2-[acp] + NADPH ⇌ a cis,cis-delta13,31-3-hydroxy C50:2-[acp] + NADP(+)  (intracellular)
   Genes: MetaCyc_GIY5_1092_MONOMER

680. MNXR64037_i, EC 1.1.1.100
   H(+) + a cis,cis-delta9,21-3-oxo-C40:2-[acp] + NADPH ⇌ a cis,cis-delta9,21-3-hydroxyC40:2-[acp] + NADP(+)  (intracellular)
   Genes: MetaCyc_GIY5_1092_MONOMER

681. MNXR64025_i, EC 1.1.1.100
   H(+) + a cis,cis-delta17,35-3-oxo-C54:2-[acp] + NADPH ⇌ a cis,cis-delta17,35-3-hydroxyC54:2-[acp] + NADP(+)  (intracellular)
   Genes: MetaCyc_GIY5_1092_MONOMER

682. MNXR64058_i, EC 1.1.1.100
   H(+) + a cis,cis-delta5,17-3-oxo-C36:2-[acp] + NADPH ⇌ a cis,cis-delta5,17-3-hydroxyC36:2[acp] + NADP(+)  (intracellular)
   Genes: MetaCyc_GIY5_1092_MONOMER

683. MNXR64075_i, EC 1.1.1.100
   H(+) + a cis,cis-delta11,23-3-oxo-C42:2-[acp] + NADPH ⇌ a cis,cis-delta11,23-3-hydroxyC42:2-[acp] + NADP(+)  (intracellular)
   Genes: MetaCyc_GIY5_1092_MONOMER